alpha-Linolenic acid metabolism in Burkholderia rhizoxinica (strain DSM 19002 / CIP 109453 / HKI 454)
Subsystem of Path2Models BMID000000141140, a genome-scale metabolic model of Burkholderia rhizoxinica (strain DSM 19002 / CIP 109453 / HKI 454). It holds 7 reactions and 12 genes.
The model assigns no subsystems; reactions are grouped by the KEGG pathway of their KEGG reaction, so a group may be only a fragment of its pathway. Arrows are two-way because the pipeline did not curate directions.

1. R07899, EC 2.3.1.16
   CoA + OPC4-3-ketoacyl-CoA ⇌ acetyl-CoA(4-) + jasmonoyl-CoA  (intracellular)
   Genes: RBRH_02087 or MetaCyc_GJIB_1215_MONOMER or MetaCyc_GJIB_2608_MONOMER

2. R07902, EC 3.1.2.20, 3.2.1.-
   H2O + jasmonoyl-CoA ⇌ H(+) + CoA + (+)-7-iso-jasmonate  (intracellular)
   Genes: MetaCyc_GJIB_2603_MONOMER

3. R07895, EC 2.3.1.16
   CoA + OPC6-3-ketoacyl-CoA ⇌ acetyl-CoA(4-) + OPC4-CoA  (intracellular)
   Genes: RBRH_02087 or MetaCyc_GJIB_1215_MONOMER or MetaCyc_GJIB_2608_MONOMER

4. R07891, EC 2.3.1.16
   CoA + OPC8-3-ketoacyl-CoA ⇌ acetyl-CoA(4-) + OPC6-CoA  (intracellular)
   Genes: RBRH_02087 or MetaCyc_GJIB_1215_MONOMER or MetaCyc_GJIB_2608_MONOMER

5. R07893, EC 4.2.1.17, 4.2.1.74
   H2O + OPC6-trans-2-enoyl-CoA ⇌ OPC6-3-hydroxyacyl-CoA  (intracellular)
   Genes: MetaCyc_GJIB_3111_MONOMER or MetaCyc_GJIB_1214_MONOMER or MetaCyc_GJIB_1217_MONOMER or MetaCyc_GJIB_2174_MONOMER or MetaCyc_GJIB_2609_MONOMER or MetaCyc_GJIB_2610_MONOMER or MetaCyc_GJIB_2756_MONOMER or MetaCyc_GJIB_3449_MONOMER

6. R07889, EC 4.2.1.17, 4.2.1.74
   H2O + OPC8-trans-2-enoyl-CoA ⇌ OPC8-3-hydroxyacyl-CoA  (intracellular)
   Genes: MetaCyc_GJIB_3111_MONOMER or MetaCyc_GJIB_1214_MONOMER or MetaCyc_GJIB_1217_MONOMER or MetaCyc_GJIB_2174_MONOMER or MetaCyc_GJIB_2609_MONOMER or MetaCyc_GJIB_2610_MONOMER or MetaCyc_GJIB_2756_MONOMER or MetaCyc_GJIB_3449_MONOMER

7. R07897, EC 4.2.1.17, 4.2.1.74
   H2O + OPC4-trans-2-enoyl-CoA ⇌ OPC4-3-hydroxyacyl-CoA  (intracellular)
   Genes: MetaCyc_GJIB_3111_MONOMER or MetaCyc_GJIB_1214_MONOMER or MetaCyc_GJIB_1217_MONOMER or MetaCyc_GJIB_2174_MONOMER or MetaCyc_GJIB_2609_MONOMER or MetaCyc_GJIB_2610_MONOMER or MetaCyc_GJIB_2756_MONOMER or MetaCyc_GJIB_3449_MONOMER

Genes: RBRH_02087, MetaCyc_GJIB_1215_MONOMER, MetaCyc_GJIB_2608_MONOMER, MetaCyc_GJIB_3111_MONOMER, MetaCyc_GJIB_1214_MONOMER, MetaCyc_GJIB_1217_MONOMER, MetaCyc_GJIB_2174_MONOMER, MetaCyc_GJIB_2609_MONOMER, MetaCyc_GJIB_2610_MONOMER, MetaCyc_GJIB_2756_MONOMER, MetaCyc_GJIB_3449_MONOMER, MetaCyc_GJIB_2603_MONOMER